Glycerophospholipid Metabolism in Escherichia coli str. K-12 substr. MG1655 (part 1 of 2)
Subsystem of eco_cellfree (igem2016-uoft-drylab/gol_FBA), a genome-scale metabolic model of Escherichia coli str. K-12 substr. MG1655. It holds 232 reactions and 24 genes.

1. acyl-(acyl carrier protein):phosphate acyltransferase (C12:0)
   Phosphate + Dodecanoyl-ACP (n-C12:0ACP) + H+ → acyl carrier protein + Dodecanoly-phosphate (n-C12:0)  (all)
   Genes: acpP [b1094] and plsX [b1090]

2. acyl-phosphate:glycerol-3-phosphate acyltransferase (C12:0)
   Dodecanoly-phosphate (n-C12:0) + Glycerol 3-phosphate → H+ + 1-dodecanoyl-sn-glycerol 3-phosphate + Phosphate  (all)
   Genes: plsY [b3059]

3. 1-tetradecanoyl-sn-glycerol 3-phosphate O-acyltransferase (n-C12:0), EC 2.3.1.51
   1-dodecanoyl-sn-glycerol 3-phosphate + Dodecanoyl-ACP (n-C12:0ACP) → acyl carrier protein + 1,2-didodecanoyl-sn-glycerol 3-phosphate  (all)
   Genes: plsC [b3018]

4. CDP-diacylglycerol synthetase (n-C12:0), EC 2.7.7.41
   H+ + CTP + 1,2-didodecanoyl-sn-glycerol 3-phosphate → CDP-1,2-didodecanoylglycerol + Diphosphate  (all)
   Genes: cdsA [b0175]

5. CDP-Diacylglycerol pyrophostatase (n-C12:0), EC 3.6.1.26
   H2O + CDP-1,2-didodecanoylglycerol → 2 H+ + 1,2-didodecanoyl-sn-glycerol 3-phosphate + CMP  (all)
   Genes: cdh [b3918]

6. Phosphatidate phosphatase (n-C12:0), EC 3.1.3.4
   H2O + 1,2-didodecanoyl-sn-glycerol 3-phosphate → 1,2-Diacyl-sn-glycerol (didodecanoyl, n-C12:0) + Phosphate  (all)
   Genes: pgpB [b1278]

7. diacylglycerol kinase (n-C12:0), EC 2.7.1.107
   ATP + 1,2-Diacyl-sn-glycerol (didodecanoyl, n-C12:0) → ADP + H+ + 1,2-didodecanoyl-sn-glycerol 3-phosphate  (all)
   Genes: dgkA [b4042]

8. Phospholipase A1 (phosphatidate, n-C12:0) (periplasm), EC 3.1.1.32
   H2O + 1,2-didodecanoyl-sn-glycerol 3-phosphate → Dodecanoate (n-C12:0) + 2-dodecanoyl-sn-glycerol 3-phosphate  (all)
   Genes: pldA [b3821]

9. Lysophospholipase L2 (2-acylglycerophosphotidate, n-C12:0), EC 3.1.1.5
   H2O + 2-dodecanoyl-sn-glycerol 3-phosphate → 2 H+ + Dodecanoate (n-C12:0) + Glycerol 3-phosphate  (all)
   Genes: pldB [b3825]

10. 2-acyl-glycerophospho-ethanolamine acyltransferase (n-C12:0), EC 2.3.1.40
   ATP + 2-Acyl-sn-glycero-3-phosphoethanolamine (n-C12:0) + Dodecanoate (n-C12:0) → AMP + Diphosphate + phosphatidylethanolamine (didodecanoyl, n-C12:0)  (all)
   Genes: aas [b2836]

11. Phospholipase A1 (phosphatidylethanolamine, n-C12:0) (periplasm), EC 3.1.1.32
   H2O + phosphatidylethanolamine (didodecanoyl, n-C12:0) → 2-Acyl-sn-glycero-3-phosphoethanolamine (n-C12:0) + Dodecanoate (n-C12:0) + H+  (all)
   Genes: pldA [b3821]

12. Lysophospholipase L2 (acyltransferase, 2-acyl-glycerophosphoethanolamine, n-C12:0)
   2-Acyl-sn-glycero-3-phosphoethanolamine (n-C12:0) + Phosphatidylglycerol (didodecanoyl, n-C12:0) → sn-Glycero-3-phosphoethanolamine + acyl phosphatidylglycerol (n-C12:0)  (all)
   Genes: pldB [b3825]

13. Glycerophosphodiester phosphodiesterase (Glycerophosphoethanolamine), EC 3.1.4.46
   H2O + sn-Glycero-3-phosphoethanolamine → H+ + Glycerol 3-phosphate + Ethanolamine  (all)
   Genes: ugpQ [b3449]

14. acyl-phosphate:glycerol-3-phosphate acyltransferase (C14:0)
   Tetradecanoyl-phosphate (n-C14:0) + Glycerol 3-phosphate → Phosphate + 1-tetradecanoyl-sn-glycerol 3-phosphate + H+  (all)
   Genes: plsY [b3059]

15. 1-tetradecanoyl-sn-glycerol 3-phosphate O-acyltransferase (n-C14:0), EC 2.3.1.51
   1-tetradecanoyl-sn-glycerol 3-phosphate + Myristoyl-ACP (n-C14:0ACP) → acyl carrier protein + 1,2-ditetradecanoyl-sn-glycerol 3-phosphate  (all)
   Genes: plsC [b3018]

16. CDP-diacylglycerol synthetase (n-C14:0), EC 2.7.7.41
   1,2-ditetradecanoyl-sn-glycerol 3-phosphate + CTP + H+ → Diphosphate + CDP-1,2-ditetradecanoylglycerol  (all)
   Genes: cdsA [b0175]

17. CDP-Diacylglycerol pyrophostatase (n-C14:0), EC 3.6.1.26
   H2O + CDP-1,2-ditetradecanoylglycerol → 1,2-ditetradecanoyl-sn-glycerol 3-phosphate + 2 H+ + CMP  (all)
   Genes: cdh [b3918]

18. Phosphatidate phosphatase (n-C14:0), EC 3.1.3.4
   H2O + 1,2-ditetradecanoyl-sn-glycerol 3-phosphate → 1,2-Diacyl-sn-glycerol (ditetradecanoyl, n-C14:0) + Phosphate  (all)
   Genes: pgpB [b1278]

19. diacylglycerol kinase (n-C14:0), EC 2.7.1.107
   ATP + 1,2-Diacyl-sn-glycerol (ditetradecanoyl, n-C14:0) → ADP + 1,2-ditetradecanoyl-sn-glycerol 3-phosphate + H+  (all)
   Genes: dgkA [b4042]

20. Phospholipase A1 (phosphatidate, n-C14:0) (periplasm), EC 3.1.1.32
   H2O + 1,2-ditetradecanoyl-sn-glycerol 3-phosphate → tetradecanoate (n-C14:0) + 2-tetradecanoyl-sn-glycerol 3-phosphate  (all)
   Genes: pldA [b3821]

21. Lysophospholipase L2 (2-acylglycerophosphotidate, n-C14:0), EC 3.1.1.5
   H2O + 2-tetradecanoyl-sn-glycerol 3-phosphate → tetradecanoate (n-C14:0) + 2 H+ + Glycerol 3-phosphate  (all)
   Genes: pldB [b3825]

22. acyl-phosphate:glycerol-3-phosphate acyltransferase (C14:1)
   Tetradecanoyl-phosphate (n-C14:1) + Glycerol 3-phosphate → 1-tetradec-7-enoyl-sn-glycerol 3-phosphate + Phosphate + H+  (all)
   Genes: plsY [b3059]

23. 1-tetradec-7-enoyl-sn-glycerol 3-phosphate O-acyltransferase (n-C14:1), EC 2.3.1.51
   1-tetradec-7-enoyl-sn-glycerol 3-phosphate + cis-tetradec-7-enoyl-[acyl-carrier protein] (n-C14:1) → acyl carrier protein + 1,2-ditetradec-7-enoyl-sn-glycerol 3-phosphate  (all)
   Genes: plsC [b3018]

24. CDP-diacylglycerol synthetase (n-C14:1), EC 2.7.7.41
   H+ + CTP + 1,2-ditetradec-7-enoyl-sn-glycerol 3-phosphate → CDP-1,2-ditetradec-7-enoylglycerol + Diphosphate  (all)
   Genes: cdsA [b0175]

25. CDP-Diacylglycerol pyrophostatase (n-C14:1), EC 3.6.1.26
   H2O + CDP-1,2-ditetradec-7-enoylglycerol → 2 H+ + 1,2-ditetradec-7-enoyl-sn-glycerol 3-phosphate + CMP  (all)
   Genes: cdh [b3918]

26. Phosphatidate phosphatase (n-C14:1), EC 3.1.3.4
   H2O + 1,2-ditetradec-7-enoyl-sn-glycerol 3-phosphate → 1,2-Diacyl-sn-glycerol (ditetradec-7-enoyl, n-C14:1) + Phosphate  (all)
   Genes: pgpB [b1278]

27. diacylglycerol kinase (n-C14:1), EC 2.7.1.107
   ATP + 1,2-Diacyl-sn-glycerol (ditetradec-7-enoyl, n-C14:1) → ADP + H+ + 1,2-ditetradec-7-enoyl-sn-glycerol 3-phosphate  (all)
   Genes: dgkA [b4042]

28. Phospholipase A1 (phosphatidate, n-C14:1) (periplasm), EC 3.1.1.32
   H2O + 1,2-ditetradec-7-enoyl-sn-glycerol 3-phosphate → 2-tetradec-7-enoyl-sn-glycerol 3-phosphate + tetradecenoate (n-C14:1)  (all)
   Genes: pldA [b3821]

29. Lysophospholipase L2 (2-acylglycerophosphotidate, n-C14:1), EC 3.1.1.5
   H2O + 2-tetradec-7-enoyl-sn-glycerol 3-phosphate → 2 H+ + Glycerol 3-phosphate + tetradecenoate (n-C14:1)  (all)
   Genes: pldB [b3825]

30. acyl-phosphate:glycerol-3-phosphate acyltransferase (C16:0)
   Hexadecanoyl-phosphate (n-C16:0) + Glycerol 3-phosphate → Phosphate + 1-hexadecanoyl-sn-glycerol 3-phosphate + H+  (all)
   Genes: plsY [b3059]

31. 1-hexadecanoyl-sn-glycerol 3-phosphate O-acyltransferase (n-C16:0), EC 2.3.1.51
   1-hexadecanoyl-sn-glycerol 3-phosphate + Palmitoyl-ACP (n-C16:0ACP) → acyl carrier protein + 1,2-dihexadecanoyl-sn-glycerol 3-phosphate  (all)
   Genes: plsC [b3018]

32. CDP-diacylglycerol synthetase (n-C16:0), EC 2.7.7.41
   H+ + CTP + 1,2-dihexadecanoyl-sn-glycerol 3-phosphate → CDP-1,2-dihexadecanoylglycerol + Diphosphate  (all)
   Genes: cdsA [b0175]

33. CDP-Diacylglycerol pyrophostatase (n-C16:0), EC 3.6.1.26
   H2O + CDP-1,2-dihexadecanoylglycerol → 2 H+ + CMP + 1,2-dihexadecanoyl-sn-glycerol 3-phosphate  (all)
   Genes: cdh [b3918]

34. Phosphatidate phosphatase (n-C16:0), EC 3.1.3.4
   H2O + 1,2-dihexadecanoyl-sn-glycerol 3-phosphate → 1,2-Diacyl-sn-glycerol (dihexadecanoyl, n-C16:0) + Phosphate  (all)
   Genes: pgpB [b1278]

35. diacylglycerol kinase (n-C16:0), EC 2.7.1.107
   ATP + 1,2-Diacyl-sn-glycerol (dihexadecanoyl, n-C16:0) → ADP + H+ + 1,2-dihexadecanoyl-sn-glycerol 3-phosphate  (all)
   Genes: dgkA [b4042]

36. Phospholipase A1 (phosphatidate, n-C16:0) (periplasm), EC 3.1.1.32
   H2O + 1,2-dihexadecanoyl-sn-glycerol 3-phosphate → 2-hexadecanoyl-sn-glycerol 3-phosphate + Hexadecanoate (n-C16:0)  (all)
   Genes: pldA [b3821]

37. Lysophospholipase L2 (2-acylglycerophosphotidate, n-C16:0), EC 3.1.1.5
   H2O + 2-hexadecanoyl-sn-glycerol 3-phosphate → Hexadecanoate (n-C16:0) + 2 H+ + Glycerol 3-phosphate  (all)
   Genes: pldB [b3825]

38. acyl-phosphate:glycerol-3-phosphate acyltransferase (C16:1)
   Hexadecanoyl-phosphate (n-C16:1) + Glycerol 3-phosphate → Phosphate + H+ + 1-hexadec-9-enoyl-sn-glycerol 3-phosphate  (all)
   Genes: plsY [b3059]

39. 1-hexadec-7-enoyl-sn-glycerol 3-phosphate O-acyltransferase (n-C16:1), EC 2.3.1.51
   cis-hexadec-9-enoyl-[acyl-carrier protein] (n-C16:1) + 1-hexadec-9-enoyl-sn-glycerol 3-phosphate → 1,2-dihexadec-9-enoyl-sn-glycerol 3-phosphate + acyl carrier protein  (all)
   Genes: plsC [b3018]

40. CDP-diacylglycerol synthetase (n-C16:1), EC 2.7.7.41
   CTP + 1,2-dihexadec-9-enoyl-sn-glycerol 3-phosphate + H+ → CDP-1,2-dihexadec-9-enoylglycerol + Diphosphate  (all)
   Genes: cdsA [b0175]

41. CDP-Diacylglycerol pyrophostatase (n-C16:1), EC 3.6.1.26
   H2O + CDP-1,2-dihexadec-9-enoylglycerol → 1,2-dihexadec-9-enoyl-sn-glycerol 3-phosphate + 2 H+ + CMP  (all)
   Genes: cdh [b3918]

42. Phosphatidate phosphatase (n-C16:1), EC 3.1.3.4
   H2O + 1,2-dihexadec-9-enoyl-sn-glycerol 3-phosphate → 1,2-Diacyl-sn-glycerol (dihexadec-9-enoyl, n-C16:1) + Phosphate  (all)
   Genes: pgpB [b1278]

43. diacylglycerol kinase (n-C16:1), EC 2.7.1.107
   1,2-Diacyl-sn-glycerol (dihexadec-9-enoyl, n-C16:1) + ATP → ADP + 1,2-dihexadec-9-enoyl-sn-glycerol 3-phosphate + H+  (all)
   Genes: dgkA [b4042]

44. Phospholipase A1 (phosphatidate, n-C16:1) (periplasm), EC 3.1.1.32
   H2O + 1,2-dihexadec-9-enoyl-sn-glycerol 3-phosphate → 2-hexadec-9-enoyl-sn-glycerol 3-phosphate + Hexadecenoate (n-C16:1)  (all)
   Genes: pldA [b3821]

45. Lysophospholipase L2 (2-acylglycerophosphotidate, n-C16:1), EC 3.1.1.5
   H2O + 2-hexadec-9-enoyl-sn-glycerol 3-phosphate → Hexadecenoate (n-C16:1) + 2 H+ + Glycerol 3-phosphate  (all)
   Genes: pldB [b3825]

46. acyl-phosphate:glycerol-3-phosphate acyltransferase (C18:0)
   Octadecanoyl-phosphate (n-C18:0) + Glycerol 3-phosphate → Phosphate + 1-octadecanoyl-sn-glycerol 3-phosphate + H+  (all)
   Genes: plsY [b3059]

47. 1-octadecanoyl-sn-glycerol 3-phosphate O-acyltransferase (n-C18:0), EC 2.3.1.51
   1-octadecanoyl-sn-glycerol 3-phosphate + Octadecanoyl-ACP (n-C18:0ACP) → acyl carrier protein + 1,2-dioctadecanoyl-sn-glycerol 3-phosphate  (all)
   Genes: plsC [b3018]

48. CDP-diacylglycerol synthetase (n-C18:0), EC 2.7.7.41
   CTP + H+ + 1,2-dioctadecanoyl-sn-glycerol 3-phosphate → CDP-1,2-dioctadecanoylglycerol + Diphosphate  (all)
   Genes: cdsA [b0175]

49. CDP-Diacylglycerol pyrophostatase (n-C18:0), EC 3.6.1.26
   H2O + CDP-1,2-dioctadecanoylglycerol → 2 H+ + CMP + 1,2-dioctadecanoyl-sn-glycerol 3-phosphate  (all)
   Genes: cdh [b3918]

50. Phosphatidate phosphatase (n-C18:0), EC 3.1.3.4
   H2O + 1,2-dioctadecanoyl-sn-glycerol 3-phosphate → 1,2-Diacyl-sn-glycerol (dioctadecanoyl, n-C18:0) + Phosphate  (all)
   Genes: pgpB [b1278]

51. diacylglycerol kinase (n-C18:0), EC 2.7.1.107
   ATP + 1,2-Diacyl-sn-glycerol (dioctadecanoyl, n-C18:0) → ADP + H+ + 1,2-dioctadecanoyl-sn-glycerol 3-phosphate  (all)
   Genes: dgkA [b4042]

52. Phospholipase A1 (phosphatidate, n-C18:0) (periplasm), EC 3.1.1.32
   H2O + 1,2-dioctadecanoyl-sn-glycerol 3-phosphate → 2-octadecanoyl-sn-glycerol 3-phosphate + octadecanoate (n-C18:0)  (all)
   Genes: pldA [b3821]

53. Lysophospholipase L2 (2-acylglycerophosphotidate, n-C18:0), EC 3.1.1.5
   H2O + 2-octadecanoyl-sn-glycerol 3-phosphate → 2 H+ + Glycerol 3-phosphate + octadecanoate (n-C18:0)  (all)
   Genes: pldB [b3825]

54. acyl-phosphate:glycerol-3-phosphate acyltransferase (C18:1)
   Glycerol 3-phosphate + Octadecanoyl-phosphate (n-C18:1) → 1-octadec-11-enoyl-sn-glycerol 3-phosphate + H+ + Phosphate  (all)
   Genes: plsY [b3059]

55. 1-octadec-7-enoyl-sn-glycerol 3-phosphate O-acyltransferase (n-C18:1), EC 2.3.1.51
   1-octadec-11-enoyl-sn-glycerol 3-phosphate + cis-octadec-11-enoyl-[acyl-carrier protein] (n-C18:1) → acyl carrier protein + 1,2-dioctadec-11-enoyl-sn-glycerol 3-phosphate  (all)
   Genes: plsC [b3018]

56. CDP-diacylglycerol synthetase (n-C18:1), EC 2.7.7.41
   CTP + H+ + 1,2-dioctadec-11-enoyl-sn-glycerol 3-phosphate → CDP-1,2-dioctadec-11-enoylglycerol + Diphosphate  (all)
   Genes: cdsA [b0175]

57. CDP-Diacylglycerol pyrophostatase (n-C18:1), EC 3.6.1.26
   H2O + CDP-1,2-dioctadec-11-enoylglycerol → 2 H+ + CMP + 1,2-dioctadec-11-enoyl-sn-glycerol 3-phosphate  (all)
   Genes: cdh [b3918]

58. Phosphatidate phosphatase (n-C18:1), EC 3.1.3.4
   H2O + 1,2-dioctadec-11-enoyl-sn-glycerol 3-phosphate → Phosphate + 1,2-Diacyl-sn-glycerol (dioctadec-11-enoyl, n-C18:1)  (all)
   Genes: pgpB [b1278]

59. diacylglycerol kinase (n-C18:1), EC 2.7.1.107
   ATP + 1,2-Diacyl-sn-glycerol (dioctadec-11-enoyl, n-C18:1) → ADP + H+ + 1,2-dioctadec-11-enoyl-sn-glycerol 3-phosphate  (all)
   Genes: dgkA [b4042]

60. Phospholipase A1 (phosphatidate, n-C18:1) (periplasm), EC 3.1.1.32
   H2O + 1,2-dioctadec-11-enoyl-sn-glycerol 3-phosphate → octadecenoate (n-C18:1) + 2-octadec-11-enoyl-sn-glycerol 3-phosphate  (all)
   Genes: pldA [b3821]

61. Lysophospholipase L2 (2-acylglycerophosphotidate, n-C18:1), EC 3.1.1.5
   H2O + 2-octadec-11-enoyl-sn-glycerol 3-phosphate → octadecenoate (n-C18:1) + 2 H+ + Glycerol 3-phosphate  (all)
   Genes: pldB [b3825]

62. glycerol-3-phosphate acyltransferase (C12:0), EC 2.3.1.15
   Dodecanoyl-ACP (n-C12:0ACP) + Glycerol 3-phosphate → acyl carrier protein + 1-dodecanoyl-sn-glycerol 3-phosphate  (all)
   Genes: acpP [b1094] and plsB [b4041]

63. Lysophospholipase L1 (2-acylglycerophosphotidate, n-C12:0) (periplasm), EC 3.1.1.5
   H2O + 1-dodecanoyl-sn-glycerol 3-phosphate → H+ + Glycerol 3-phosphate + Dodecanoate (n-C12:0)  (all)
   Genes: tesA [b0494]

64. 2-acyl-glycerophospho-glycerol acyltransferase (n-C12:0), EC 2.3.1.40
   2-Acyl-sn-glycero-3-phosphoglycerol (n-C12:0) + ATP + Dodecanoate (n-C12:0) → AMP + Diphosphate + Phosphatidylglycerol (didodecanoyl, n-C12:0)  (all)
   Genes: aas [b2836]

65. cardiolipin synthase (periplasmic, n-C12:0)
   2 Phosphatidylglycerol (didodecanoyl, n-C12:0) ⇌ Glycerol + cardiolipin (tetradodecanoyl, n-C12:0)  (all)
   Genes: clsB [b0789] or clsA [b1249]

66. cardiolipin hydrolase (periplasm, n-C12:0)
   H2O + cardiolipin (tetradodecanoyl, n-C12:0) → 1,2-didodecanoyl-sn-glycerol 3-phosphate + H+ + Phosphatidylglycerol (didodecanoyl, n-C12:0)  (all)

67. Phospholipase A2 (phosphatidate, n-C12:0) (periplasm), EC 3.1.1.4
   H2O + 1,2-didodecanoyl-sn-glycerol 3-phosphate → 1-dodecanoyl-sn-glycerol 3-phosphate + H+ + Dodecanoate (n-C12:0)  (all)
   Genes: pldA [b3821]

68. Lysophospholipase L2 (acyltransferase, 2-acyl-glycerophosphoglycerol, n-C12:0)
   2-Acyl-sn-glycero-3-phosphoglycerol (n-C12:0) + Phosphatidylglycerol (didodecanoyl, n-C12:0) → Glycerophosphoglycerol + acyl phosphatidylglycerol (n-C12:0)  (all)
   Genes: pldB [b3825]

69. Glycerophosphodiester phosphodiesterase (Glycerophosphoglycerol), EC 3.1.4.46
   H2O + Glycerophosphoglycerol → H+ + Glycerol + Glycerol 3-phosphate  (all)
   Genes: ugpQ [b3449]

70. glycerol-3-phosphate acyltransferase (C14:0), EC 2.3.1.15
   Glycerol 3-phosphate + Myristoyl-ACP (n-C14:0ACP) → acyl carrier protein + 1-tetradecanoyl-sn-glycerol 3-phosphate  (all)
   Genes: acpP [b1094] and plsB [b4041]

71. Lysophospholipase L1 (2-acylglycerophosphotidate, n-C14:0) (periplasm), EC 3.1.1.5
   H2O + 1-tetradecanoyl-sn-glycerol 3-phosphate → H+ + tetradecanoate (n-C14:0) + Glycerol 3-phosphate  (all)
   Genes: tesA [b0494]

72. glycerol-3-phosphate acyltransferase (C14:1), EC 2.3.1.15
   Glycerol 3-phosphate + cis-tetradec-7-enoyl-[acyl-carrier protein] (n-C14:1) → acyl carrier protein + 1-tetradec-7-enoyl-sn-glycerol 3-phosphate  (all)
   Genes: acpP [b1094] and plsB [b4041]

73. Lysophospholipase L1 (2-acylglycerophosphotidate, n-C14:1) (periplasm), EC 3.1.1.5
   H2O + 1-tetradec-7-enoyl-sn-glycerol 3-phosphate → H+ + Glycerol 3-phosphate + tetradecenoate (n-C14:1)  (all)
   Genes: tesA [b0494]

74. glycerol-3-phosphate acyltransferase (C16:0), EC 2.3.1.15
   Palmitoyl-ACP (n-C16:0ACP) + Glycerol 3-phosphate → acyl carrier protein + 1-hexadecanoyl-sn-glycerol 3-phosphate  (all)
   Genes: acpP [b1094] and plsB [b4041]

75. Lysophospholipase L1 (2-acylglycerophosphotidate, n-C16:0) (periplasm), EC 3.1.1.5
   H2O + 1-hexadecanoyl-sn-glycerol 3-phosphate → Hexadecanoate (n-C16:0) + H+ + Glycerol 3-phosphate  (all)
   Genes: tesA [b0494]

76. glycerol-3-phosphate acyltransferase (C16:1), EC 2.3.1.15
   Glycerol 3-phosphate + cis-hexadec-9-enoyl-[acyl-carrier protein] (n-C16:1) → acyl carrier protein + 1-hexadec-9-enoyl-sn-glycerol 3-phosphate  (all)
   Genes: acpP [b1094] and plsB [b4041]

77. Lysophospholipase L1 (2-acylglycerophosphotidate, n-C16:1) (periplasm), EC 3.1.1.5
   H2O + 1-hexadec-9-enoyl-sn-glycerol 3-phosphate → Hexadecenoate (n-C16:1) + H+ + Glycerol 3-phosphate  (all)
   Genes: tesA [b0494]

78. glycerol-3-phosphate acyltransferase (C18:0), EC 2.3.1.15
   Glycerol 3-phosphate + Octadecanoyl-ACP (n-C18:0ACP) → acyl carrier protein + 1-octadecanoyl-sn-glycerol 3-phosphate  (all)
   Genes: acpP [b1094] and plsB [b4041]

79. Lysophospholipase L1 (2-acylglycerophosphotidate, n-C18:0) (periplasm), EC 3.1.1.5
   H2O + 1-octadecanoyl-sn-glycerol 3-phosphate → H+ + octadecanoate (n-C18:0) + Glycerol 3-phosphate  (all)
   Genes: tesA [b0494]

80. glycerol-3-phosphate acyltransferase (C18:1), EC 2.3.1.15
   Glycerol 3-phosphate + cis-octadec-11-enoyl-[acyl-carrier protein] (n-C18:1) → acyl carrier protein + 1-octadec-11-enoyl-sn-glycerol 3-phosphate  (all)
   Genes: acpP [b1094] and plsB [b4041]

81. Lysophospholipase L1 (2-acylglycerophosphotidate, n-C18:1) (periplasm), EC 3.1.1.5
   H2O + 1-octadec-11-enoyl-sn-glycerol 3-phosphate → octadecenoate (n-C18:1) + H+ + Glycerol 3-phosphate  (all)
   Genes: tesA [b0494]

82. Phosphatidylglycerol synthase (n-C12:0), EC 2.7.8.5
   CDP-1,2-didodecanoylglycerol + Glycerol 3-phosphate → CMP + H+ + Phosphatidylglycerophosphate (didodecanoyl, n-C12:0)  (all)
   Genes: pgsA [b1912]

83. phosphatidylglycerol phosphate phosphatase (n-C14:0), EC 3.1.3.27
   H2O + Phosphatidylglycerophosphate (didodecanoyl, n-C12:0) → Phosphatidylglycerol (didodecanoyl, n-C12:0) + Phosphate  (all)
   Genes: pgpB [b1278] or pgpA [b0418]

84. Phospholipase A1 (phosphatidylglycerol, n-C12:0) (periplasm), EC 3.1.1.32
   H2O + Phosphatidylglycerol (didodecanoyl, n-C12:0) → 2-Acyl-sn-glycero-3-phosphoglycerol (n-C12:0) + H+ + Dodecanoate (n-C12:0)  (all)
   Genes: pldA [b3821]

85. Lysophospholipase L2 (2-acylglycerophosphoglycerol, n-C12:0), EC 3.1.1.5
   H2O + 2-Acyl-sn-glycero-3-phosphoglycerol (n-C12:0) → Glycerophosphoglycerol + H+ + Dodecanoate (n-C12:0)  (all)
   Genes: pldB [b3825]

86. Glycerophosphodiester phosphodiesterase (Glycerophosphoglycerol), EC 3.1.4.46
   H2O + Glycerophosphoglycerol → H+ + Glycerol + Glycerol 3-phosphate  (all)
   Genes: glpQ [b2239]

87. Phosphatidylglycerol synthase (n-C14:0), EC 2.7.8.5
   CDP-1,2-ditetradecanoylglycerol + Glycerol 3-phosphate → H+ + Phosphatidylglycerophosphate (ditetradecanoyl, n-C14:0) + CMP  (all)
   Genes: pgsA [b1912]

88. phosphatidylglycerol phosphate phosphatase (n-C14:0), EC 3.1.3.27
   H2O + Phosphatidylglycerophosphate (ditetradecanoyl, n-C14:0) → Phosphate + Phosphatidylglycerol (ditetradecanoyl, n-C14:0)  (all)
   Genes: pgpB [b1278] or pgpA [b0418]

89. cardiolipin synthase (periplasmic, n-C14:0)
   2 Phosphatidylglycerol (ditetradecanoyl, n-C14:0) ⇌ Glycerol + cardiolipin (tetratetradecanoyl, n-C14:0)  (all)
   Genes: clsA [b1249] or clsB [b0789]

90. cardiolipin hydrolase (periplasm, n-C14:0)
   H2O + cardiolipin (tetratetradecanoyl, n-C14:0) → 1,2-ditetradecanoyl-sn-glycerol 3-phosphate + H+ + Phosphatidylglycerol (ditetradecanoyl, n-C14:0)  (all)

91. Phospholipase A2 (phosphatidate, n-C14:0) (periplasm), EC 3.1.1.4
   H2O + 1,2-ditetradecanoyl-sn-glycerol 3-phosphate → 1-tetradecanoyl-sn-glycerol 3-phosphate + H+ + tetradecanoate (n-C14:0)  (all)
   Genes: pldA [b3821]

92. 2-acyl-glycerophospho-ethanolamine acyltransferase (n-C14:0), EC 2.3.1.40
   ATP + tetradecanoate (n-C14:0) + 2-Acyl-sn-glycero-3-phosphoethanolamine (n-C14:0) → AMP + phosphatidylethanolamine (ditetradecanoyl, n-C14:0) + Diphosphate  (all)
   Genes: aas [b2836]

93. Phospholipase A1 (phosphatidylethanolamine, n-C14:0) (periplasm), EC 3.1.1.32
   H2O + phosphatidylethanolamine (ditetradecanoyl, n-C14:0) → tetradecanoate (n-C14:0) + H+ + 2-Acyl-sn-glycero-3-phosphoethanolamine (n-C14:0)  (all)
   Genes: pldA [b3821]

94. Lysophospholipase L2 (acyltransferase, 2-acyl-glycerophosphoethanolamine, n-C14:0)
   2-Acyl-sn-glycero-3-phosphoethanolamine (n-C14:0) + Phosphatidylglycerol (ditetradecanoyl, n-C14:0) → sn-Glycero-3-phosphoethanolamine + acyl phosphatidylglycerol (n-C14:0)  (all)
   Genes: pldB [b3825]

95. Glycerophosphodiester phosphodiesterase (Glycerophosphoethanolamine), EC 3.1.4.46
   H2O + sn-Glycero-3-phosphoethanolamine → H+ + Glycerol 3-phosphate + Ethanolamine  (all)
   Genes: glpQ [b2239]

96. Phosphatidylglycerol synthase (n-C14:1), EC 2.7.8.5
   CDP-1,2-ditetradec-7-enoylglycerol + Glycerol 3-phosphate → Phosphatidylglycerophosphate (ditetradec-7-enoyl, n-C14:1) + H+ + CMP  (all)
   Genes: pgsA [b1912]

97. phosphatidylglycerol phosphate phosphatase (n-C14:1), EC 3.1.3.27
   H2O + Phosphatidylglycerophosphate (ditetradec-7-enoyl, n-C14:1) → Phosphatidylglycerol (ditetradec-7-enoyl, n-C14:1) + Phosphate  (all)
   Genes: pgpB [b1278] or pgpA [b0418]

98. cardiolipin synthase (periplasmic, n-C14:1)
   2 Phosphatidylglycerol (ditetradec-7-enoyl, n-C14:1) ⇌ Glycerol + cardiolipin (tetratetradec-7-enoyl, n-C14:1)  (all)
   Genes: clsB [b0789] or clsA [b1249]

99. cardiolipin hydrolase (periplasm, n-C14:1)
   H2O + cardiolipin (tetratetradec-7-enoyl, n-C14:1) → Phosphatidylglycerol (ditetradec-7-enoyl, n-C14:1) + H+ + 1,2-ditetradec-7-enoyl-sn-glycerol 3-phosphate  (all)

100. Phospholipase A2 (phosphatidate, n-C14:1) (periplasm), EC 3.1.1.4
   H2O + 1,2-ditetradec-7-enoyl-sn-glycerol 3-phosphate → 1-tetradec-7-enoyl-sn-glycerol 3-phosphate + H+ + tetradecenoate (n-C14:1)  (all)
   Genes: pldA [b3821]

101. 2-acyl-glycerophospho-ethanolamine acyltransferase (n-C14:1), EC 2.3.1.40
   ATP + 2-Acyl-sn-glycero-3-phosphoethanolamine (n-C14:1) + tetradecenoate (n-C14:1) → AMP + phosphatidylethanolamine (ditetradec-7-enoyl, n-C14:1) + Diphosphate  (all)
   Genes: aas [b2836]

102. Phospholipase A1 (phosphatidylethanolamine, n-C14:1) (periplasm), EC 3.1.1.32
   H2O + phosphatidylethanolamine (ditetradec-7-enoyl, n-C14:1) → 2-Acyl-sn-glycero-3-phosphoethanolamine (n-C14:1) + H+ + tetradecenoate (n-C14:1)  (all)
   Genes: pldA [b3821]

103. Lysophospholipase L2 (acyltransferase, 2-acyl-glycerophosphoethanolamine, n-C14:1)
   2-Acyl-sn-glycero-3-phosphoethanolamine (n-C14:1) + Phosphatidylglycerol (ditetradec-7-enoyl, n-C14:1) → sn-Glycero-3-phosphoethanolamine + acyl phosphatidylglycerol (n-C14:1)  (all)
   Genes: pldB [b3825]

104. Lysophospholipase L2 (2-acylglycerophosphoethanolamine, n-C14:1), EC 3.1.1.5
   H2O + 2-Acyl-sn-glycero-3-phosphoethanolamine (n-C14:1) → sn-Glycero-3-phosphoethanolamine + H+ + tetradecenoate (n-C14:1)  (all)
   Genes: pldB [b3825]

105. 2-acyl-glycerophospho-glycerol acyltransferase (n-C14:1), EC 2.3.1.40
   2-Acyl-sn-glycero-3-phosphoglycerol (n-C14:1) + ATP + tetradecenoate (n-C14:1) → AMP + Phosphatidylglycerol (ditetradec-7-enoyl, n-C14:1) + Diphosphate  (all)
   Genes: aas [b2836]

106. Lysophospholipase L2 (acyltransferase, 2-acyl-glycerophosphoglycerol, n-C14:1)
   2-Acyl-sn-glycero-3-phosphoglycerol (n-C14:1) + Phosphatidylglycerol (ditetradec-7-enoyl, n-C14:1) → Glycerophosphoglycerol + acyl phosphatidylglycerol (n-C14:1)  (all)
   Genes: pldB [b3825]

107. Phospholipase A1 (phosphatidylglycerol, n-C14:1) (periplasm), EC 3.1.1.32
   H2O + Phosphatidylglycerol (ditetradec-7-enoyl, n-C14:1) → 2-Acyl-sn-glycero-3-phosphoglycerol (n-C14:1) + H+ + tetradecenoate (n-C14:1)  (all)
   Genes: pldA [b3821]

108. Lysophospholipase L2 (2-acylglycerophosphoglycerol, n-C14:1), EC 3.1.1.5
   H2O + 2-Acyl-sn-glycero-3-phosphoglycerol (n-C14:1) → Glycerophosphoglycerol + H+ + tetradecenoate (n-C14:1)  (all)
   Genes: pldB [b3825]

109. Phospholipase A2 (phosphatidylglycerol, n-C14:1) (periplasm), EC 3.1.1.4
   H2O + Phosphatidylglycerol (ditetradec-7-enoyl, n-C14:1) → H+ + tetradecenoate (n-C14:1) + 1-Acyl-sn-glycero-3-phosphoglycerol (n-C14:1)  (all)
   Genes: pldA [b3821]

110. Lysophospholipase L1 (2-acylglycerophosphoglycerol, n-C14:1) (periplasm), EC 3.1.1.5
   H2O + 1-Acyl-sn-glycero-3-phosphoglycerol (n-C14:1) → Glycerophosphoglycerol + H+ + tetradecenoate (n-C14:1)  (all)
   Genes: tesA [b0494]

111. Phospholipase A2 (phosphatidylethanolamine, n-C14:1) (periplasm), EC 3.1.1.4
   H2O + phosphatidylethanolamine (ditetradec-7-enoyl, n-C14:1) → 1-Acyl-sn-glycero-3-phosphoethanolamine (n-C14:1) + H+ + tetradecenoate (n-C14:1)  (all)
   Genes: pldA [b3821]

112. Lysophospholipase L1 (2-acylglycerophosphoethanolamine, n-C14:1) (periplasm), EC 3.1.1.5
   H2O + 1-Acyl-sn-glycero-3-phosphoethanolamine (n-C14:1) → sn-Glycero-3-phosphoethanolamine + H+ + tetradecenoate (n-C14:1)  (all)
   Genes: tesA [b0494]

113. cardiolipin synthase (periplasmic, n-C16:0)
   2 Phosphatidylglycerol (dihexadecanoyl, n-C16:0) ⇌ Glycerol + cardiolipin (tetrahexadecanoyl, n-C16:0)  (all)
   Genes: clsB [b0789] or clsA [b1249]

114. cardiolipin hydrolase (periplasm, n-C16:0)
   H2O + cardiolipin (tetrahexadecanoyl, n-C16:0) → Phosphatidylglycerol (dihexadecanoyl, n-C16:0) + H+ + 1,2-dihexadecanoyl-sn-glycerol 3-phosphate  (all)

115. Phospholipase A2 (phosphatidate, n-C16:0) (periplasm), EC 3.1.1.4
   H2O + 1,2-dihexadecanoyl-sn-glycerol 3-phosphate → Hexadecanoate (n-C16:0) + H+ + 1-hexadecanoyl-sn-glycerol 3-phosphate  (all)
   Genes: pldA [b3821]

116. 2-acyl-glycerophospho-ethanolamine acyltransferase (n-C16:0), EC 2.3.1.40
   ATP + 2-Acyl-sn-glycero-3-phosphoethanolamine (n-C16:0) + Hexadecanoate (n-C16:0) → AMP + phosphatidylethanolamine (dihexadecanoyl, n-C16:0) + Diphosphate  (all)
   Genes: aas [b2836]

117. Phospholipase A1 (phosphatidylethanolamine, n-C16:0) (periplasm), EC 3.1.1.32
   H2O + phosphatidylethanolamine (dihexadecanoyl, n-C16:0) → 2-Acyl-sn-glycero-3-phosphoethanolamine (n-C16:0) + H+ + Hexadecanoate (n-C16:0)  (all)
   Genes: pldA [b3821]

118. Lysophospholipase L2 (acyltransferase, 2-acyl-glycerophosphoethanolamine, n-C16:0)
   2-Acyl-sn-glycero-3-phosphoethanolamine (n-C16:0) + Phosphatidylglycerol (dihexadecanoyl, n-C16:0) → sn-Glycero-3-phosphoethanolamine + acyl phosphatidylglycerol (n-C16:0)  (all)
   Genes: pldB [b3825]